One subsystem of AGORA 1.03 Bacteroides fragilis NCTC 9343, a genome-scale metabolic model of Bacteroides fragilis NCTC 9343: 24 reactions and 27 genes.

reaction | equation | compartment | EC | gene rule | PMID
Acetyl Coenzyme A Synthetase | acetate + ATP + CoA -> Acetyl-CoA + AMP + Diphosphate | cytosol | 6.2.1.1 | 6666666.58860.peg.1574 | -
pyruvate dehydrogenase (dihydrolipoamide) reversible | S-Acetyldihydrolipoamide + CoA <-> Acetyl-CoA + dihydrolipoamide | cytosol | 2.3.1.12, 2.3.1.168 | 6666666.58860.peg.1624 | -
pyruvate dehydrogenase (dihydrolipoamide dehydrogenase) | dihydrolipoamide + NAD+ -> H+ + lipoamide + NADH | cytosol | - | 6666666.58860.peg.23 or 6666666.58860.peg.1419 or 6666666.58860.peg.1622 | -
pyruvate dehydrogenase (lipoamide) | H+ + lipoamide + pyruvate -> S-Acetyldihydrolipoamide + CO2 | cytosol | 1.2.4.1 | - | -
Enolase | D-Glycerate 2-phosphate <-> H2O + Phosphoenolpyruvate | cytosol | 4.2.1.11 | 6666666.58860.peg.1153 | -
Pyruvate Kinase | ADP + H+ + Phosphoenolpyruvate -> ATP + pyruvate | cytosol | 2.7.1.40 | 6666666.58860.peg.4501 | -
Pyruvate,phosphate dikinase. | ATP + phosphate + pyruvate -> AMP + H+ + Phosphoenolpyruvate + Diphosphate | cytosol | 2.7.9.1 | 6666666.58860.peg.2645 | -
aldose 1-epimerase (glucose), reversible | beta D-glucose <-> D-glucose | cytosol | - | 6666666.58860.peg.1655 or 6666666.58860.peg.4401 or 6666666.58860.peg.298 | -
Hexokinase (D-Glucose:ATP) | ATP + D-glucose -> ADP + D-Glucose 6-phosphate + H+ | cytosol | 2.7.1.1, 2.7.1.2 | 6666666.58860.peg.2629 | -
alpha-D-Glucose 6-phosphate ketol-isomerase | D-Glucose 6-phosphate <-> beta-D-glucose 6-phosphate | cytosol | 5.1.3.15, 5.3.1.9 | 6666666.58860.peg.3774 | -
beta-D-Glucose 6-phosphate ketol-isomerase | beta-D-glucose 6-phosphate <-> D-Fructose 6-phosphate | cytosol | 5.3.1.9 | 6666666.58860.peg.3774 | -
Phosphofructokinase | ATP + D-Fructose 6-phosphate -> ADP + D-Fructose 1,6-bisphosphate + H+ | cytosol | 2.7.1.11 | 6666666.58860.peg.176 or 6666666.58860.peg.3707 | -
Fructose-Bisphosphate Aldolase | D-Fructose 1,6-bisphosphate <-> Dihydroxyacetone phosphate + Glyceraldehyde 3-phosphate | cytosol | 4.1.2.13 | 6666666.58860.peg.3208 or 6666666.58860.peg.3260 | -
Triose-Phosphate Isomerase | Dihydroxyacetone phosphate <-> Glyceraldehyde 3-phosphate | cytosol | 5.3.1.1 | 6666666.58860.peg.3911 | -
Glyceraldehyde-3-Phosphate Dehydrogenase | Glyceraldehyde 3-phosphate + NAD+ + phosphate <-> 3-Phospho-D-glyceroyl phosphate + H+ + NADH | cytosol | 1.2.1.12, 1.2.1.59 | 272559.17.peg.874 | -
Phosphoglycerate Kinase | 3-Phospho-D-glycerate + ATP <-> 3-Phospho-D-glyceroyl phosphate + ADP | cytosol | 2.7.2.3 | 6666666.58860.peg.3227 | -
Fructose-Bisphosphatase | D-Fructose 1,6-bisphosphate + H2O -> D-Fructose 6-phosphate + phosphate | cytosol | 3.1.3.11 | 6666666.58860.peg.1902 | -
Pyrophosphate--fructose 6-phosphate 1-phosphotransferase, beta subunit (EC 2.7.1.90) | D-Fructose 6-phosphate + Diphosphate -> D-Fructose 1,6-bisphosphate + H+ + phosphate | cytosol | - | 6666666.58860.peg.3043 | -
Glucose-6-Phosphate Isomerase | D-Glucose 6-phosphate <-> D-Fructose 6-phosphate | cytosol | 5.3.1.9 | 6666666.58860.peg.3774 | -
phosphoglucomutase | beta D-Glucose 1-phosphate <-> beta-D-glucose 6-phosphate | cytosol | - | 6666666.58860.peg.3778 | -
Phosphoglucomutase | D-Glucose 1-phosphate <-> D-Glucose 6-phosphate | cytosol | 5.4.2.2, 5.4.2.5, 5.4.2.8 | 6666666.58860.peg.1403 | -
ATPD-glucose 6-phosphotransferase | ATP + beta D-glucose -> ADP + beta-D-glucose 6-phosphate + H+ | cytosol | - | 6666666.58860.peg.511 or 6666666.58860.peg.2629 | -
Phosphofructokinase | ATP + D-Tagatose 6-phosphate -> ADP + H+ + D-Tagatose 1,6-biphosphate | cytosol | 2.7.1.11, 2.7.1.144, 2.7.1.56 | 6666666.58860.peg.3707 or 6666666.58860.peg.176 | -
Phosphoglycerate Mutase | D-Glycerate 2-phosphate <-> 3-Phospho-D-glycerate | cytosol | 5.4.2.1, 5.4.2.11, 5.4.2.12 | 6666666.58860.peg.238 or 6666666.58860.peg.3209 | -

Subsystem: Glycolysis/gluconeogenesis